Pyrimidine catabolism in Coprococcus eutactus ATCC 27759
Subsystem of AGORA2 Coprococcus eutactus ATCC 27759, a genome-scale metabolic model of Coprococcus eutactus ATCC 27759, version 2.01. It holds 6 reactions and 6 genes.

1. Cytidine Deaminase, EC 3.5.4.5
   Cytidine + H2O + H+ -> Ammonium + Uridine  (cytosol)
   Genes: 411474.6.peg.2527
   Rhea 16072; KEGG R01878; MetaNetX MNXR97039

2. Pyrimidine-Nucleoside Phosphorylase (Uracil), EC 2.4.2.2, 2.4.2.3
   phosphate + Uridine <-> alpha-D-Ribose 1-phosphate + uracil  (cytosol)
   Genes: 411474.6.peg.1728
   Rhea 24391; KEGG R01876; MetaNetX MNXR103377

3. dCMP deaminase irreversible
   dCMP + H2O + H+ -> dUMP + Ammonium  (cytosol)
   Genes: 411474.6.peg.814

4. Deoxycytidine Deaminase, EC 3.5.4.5
   Deoxycytidine + H2O + H+ -> Deoxyuridine + Ammonium  (cytosol)
   Genes: 411474.6.peg.2527
   Rhea 13436; KEGG R02485; MetaNetX MNXR97207

5. NAD dependent dihydoorotic acid dehydrogenase
   (S)-dihydroorotate + NAD+ -> H+ + NADH + Orotate  (cytosol)
   Genes: 411474.6.2508_10.peg or 411474.6.2509_11.peg

6. DUTP Diphosphatase, EC 3.6.1.-, 3.6.1.23, 3.6.1.9
   dUTP + H2O -> dUMP + H+ + Diphosphate  (cytosol)
   Genes: 411474.6.peg.2229
   Rhea 10251; KEGG R02100; MetaNetX MNXR97822

Genes: 411474.6.peg.2527, 411474.6.peg.814, 411474.6.2508_10.peg, 411474.6.2509_11.peg, 411474.6.peg.2229, 411474.6.peg.1728